One subsystem of 1496.3071.PATRIC.KEGGprot.bhi (csbl/cdifficile_diet_interactions), a genome-scale metabolic model of an organism or community that the file does not name: 8 reactions and 8 genes.
The model file names no subsystems; reactions are grouped by the subsystem or pathway that their identifiers have in BiGG, VMH, KEGG or MetaCyc, so a group may be only a fragment of its pathway.
Identifiers like cdf:CD630_15340 are KEGG genes, often of other species, which seem to stand in for this genome's matching genes.

1. (5-Glutamyl)-peptide:amino-acid 5-glutamyltransferase, EC 2.3.2.2
   R-S-Glutathione + H2O <-> R-S-Cysteinylglycine + L-Glutamate  (cytosol)
   Genes: cdf:CD630_15340

2. Glutathione Gamma-Glutamylaminopeptidase, EC 2.3.2.2, 3.4.19.13
   H2O + GSH <-> L-Glutamate + Cys-Gly  (cytosol)
   Genes: cdf:CD630_15340

3. L-cysteinylglycine dipeptidase, EC 3.4.11.1, 3.4.11.2, 3.4.11.23
   Cys-Gly + H2O <-> Glycine + L-Cysteine  (cytosol)
   Genes: ise:JBKA6_1364 or cdf:CD630_07080 or fla:SY85_08705 or cdf:CD630_13000

4. Cytosol Aminopeptidase, EC 3.4.11.1, 3.4.11.2, 3.4.11.23
   R-S-Cysteinylglycine + H2O <-> R-S-Alanine + Glycine  (cytosol)
   Genes: ise:JBKA6_1364 or cdf:CD630_07080 or fla:SY85_08705 or cdf:CD630_13000

5. Glutathione:L-Amino-Acid 5-Glutamyltransferase, EC 2.3.2.2
   L-Amino acid + GSH <-> (5-L-Glutamyl)-L-amino acid + Cys-Gly  (cytosol)
   Genes: cdf:CD630_15340

6. S-adenosylmethioninamine:cadaverine 3-aminopropyltransferase, EC 2.5.1.16
   Cadaverine + S-Adenosylmethioninamine <-> Aminopropylcadaverine + H+ + 5-Methylthioadenosine  (cytosol)
   Genes: cdf:CD630_08900

7. Glutathione Reductase (Nadph), EC 1.6.4.2, 1.8.1.7
   Oxidized glutathione + NADPH + H+ <-> NADP + 2 GSH  (cytosol)
   Genes: llm:llmg_2331

8. GLUTATHIONE PEROXIDASE 6, EC 1.11.1.9
   H2O2 + 2 GSH -> 2 H2O + Oxidized glutathione  (cytosol)
   Genes: hyh:D3Y59_01250

Subsystem: Glutathione metabolism